# Metabolic pathways - Xanthomonas citri pv. citri NT17 (part 5 of 8)
KEGG pathway xcn01100
Organism: Xanthomonas citri pv. citri NT17 (Prokaryotes > Bacteria > other Gammaproteobacteria > Xanthomonas)
The steps and any description are KEGG's general ones. This genome's genes are matched to them by orthology.

[Trehalose biosynthesis, D-glucose-1P => trehalose (module M00565, partly present)]
2) ADP-glucose <=> Amylose. ADP-glucose + Amylose <=> ADP + Amylose (R02421, EC 2.4.1.21). Catalysed by starch synthase: J169_00544.
3) Amylose <=> Starch (R02110, EC 2.4.1.18). Catalysed by 1,4-alpha-glucan branching enzyme: J169_00269, J169_00545.
4) Starch <=> Maltodextrin. Starch + n H2O <=> (n+1) Maltodextrin (R11261, EC 3.2.1.68). Catalysed by isoamylase: J169_00550, J169_03440.
5) Maltodextrin <=> 1-alpha-D-[(1->4)-alpha-D-Glucosyl](n-1)-alpha-D-glucopyranoside (R01824, EC 5.4.99.15). Catalysed by (1->4)-alpha-D-glucan 1-alpha-D-glucosylmutase: J169_00548.
6) 1-alpha-D-[(1->4)-alpha-D-Glucosyl](n-1)-alpha-D-glucopyranoside <=> alpha,alpha-Trehalose. 1-alpha-D-[(1->4)-alpha-D-Glucosyl](n-1)-alpha-D-glucopyranoside + H2O <=> alpha,alpha-Trehalose + Maltodextrin (R11256, EC 3.2.1.141). Catalysed by maltooligosyltrehalose trehalohydrolase: J169_00546.

[C1-unit interconversion, prokaryotes (module M00140, partly present)]
1) Tetrahydrofolate <=> 5,10-Methylenetetrahydrofolate. 5,10-Methylenetetrahydrofolate + Glycine + H2O <=> Tetrahydrofolate + L-Serine (R00945, EC 2.1.2.1). Catalysed by glycine hydroxymethyltransferase: J169_00862.
2) 5,10-Methylenetetrahydrofolate <=> 5,10-Methenyltetrahydrofolate. 5,10-Methylenetetrahydrofolate + NADP+ <=> 5,10-Methenyltetrahydrofolate + NADPH (R01220, EC 1.5.1.5). Catalysed by methylenetetrahydrofolate dehydrogenase (NADP+) / methenyltetrahydrofolate cyclohydrolase: J169_02458.
3) 5,10-Methenyltetrahydrofolate <=> 10-Formyltetrahydrofolate. 5,10-Methenyltetrahydrofolate + H2O <=> 10-Formyltetrahydrofolate + H+ (R01655, EC 3.5.4.9). Catalysed by methylenetetrahydrofolate dehydrogenase (NADP+) / methenyltetrahydrofolate cyclohydrolase: J169_02458.
4) 10-Formyltetrahydrofolate <=> Tetrahydrofolate. Reaction R00943. No gene is listed for this step.

[Isoleucine biosynthesis, pyruvate => 2-oxobutanoate (module M00535, partly present)]
1) Pyruvate <=> (R)-2-Methylmalate. Reaction R07399. No gene is listed for this step.
2) (R)-2-Methylmalate <=> 2-Methylmaleate. (R)-2-Methylmalate <=> 2-Methylmaleate + H2O (R03896, EC 4.2.1.35). Catalysed by 3-isopropylmalate/(R)-2-methylmalate dehydratase large subunit: J169_03641; 3-isopropylmalate/(R)-2-methylmalate dehydratase small subunit: J169_03640.
3) 2-Methylmaleate <=> D-erythro-3-Methylmalate. 2-Methylmaleate + H2O <=> D-erythro-3-Methylmalate (R03898, EC 4.2.1.35). Catalysed by 3-isopropylmalate/(R)-2-methylmalate dehydratase large subunit: J169_03641; 3-isopropylmalate/(R)-2-methylmalate dehydratase small subunit: J169_03640.
4) D-erythro-3-Methylmalate <=> 2-Oxobutanoate. 2-Oxobutanoate + CO2 + NADH + H+ <=> D-erythro-3-Methylmalate + NAD+ (R00994, EC 1.1.1.85). Catalysed by 3-isopropylmalate dehydrogenase: J169_03639.

[Guanine ribonucleotide degradation, GMP => Urate (module M00959, partly present)]
1) GMP <=> Guanosine. GMP + H2O <=> Guanosine + Orthophosphate (R01227, EC 3.1.3.5). Catalysed by 5'-nucleotidase: J169_01745; 5'/3'-nucleotidase: J169_01876.
2) Guanosine <=> Guanine. Guanosine + Orthophosphate <=> Guanine + alpha-D-Ribose 1-phosphate (R02147, EC 2.4.2.1). Catalysed by purine-nucleoside/S-methyl-5'-thioadenosine phosphorylase / adenosine deaminase: J169_03399.
3) Guanine <=> Xanthine. Reaction R01676. No gene is listed for this step.
4) Xanthine <=> Urate. Reaction R02103 (J169_01320, J169_03075, J169_01321, J169_03076, J169_01322, J169_03077), as in step 7 of module M00958.

[Thiamine salvage pathway, HMP/HET => TMP (module M00899, partly present)]
1) 5-(2-Hydroxyethyl)-4-methylthiazole <=> 4-Methyl-5-(2-phosphooxyethyl)thiazole. Reaction R04448. No gene is listed for this step.
2) New starting compound: 4-Amino-5-hydroxymethyl-2-methylpyrimidine <=> 4-Amino-2-methyl-5-(phosphooxymethyl)pyrimidine. ATP + 4-Amino-5-hydroxymethyl-2-methylpyrimidine <=> ADP + 4-Amino-2-methyl-5-(phosphooxymethyl)pyrimidine (R03471, EC 2.7.1.49). Catalysed by hydroxymethylpyrimidine/phosphomethylpyrimidine kinase: J169_01904.
3) 4-Amino-2-methyl-5-(phosphooxymethyl)pyrimidine <=> 4-Amino-5-hydroxymethyl-2-methylpyrimidine diphosphate. Reaction R04509 (J169_01904), as in step 7 of module M00127.
4) 4-Amino-5-hydroxymethyl-2-methylpyrimidine diphosphate + 4-Methyl-5-(2-phosphooxyethyl)thiazole <=> Thiamin monophosphate. 4-Amino-5-hydroxymethyl-2-methylpyrimidine diphosphate + 4-Methyl-5-(2-phosphooxyethyl)thiazole <=> Diphosphate + Thiamin monophosphate (R03223, EC 2.5.1.3). Catalysed by thiamine-phosphate pyrophosphorylase: J169_03599.

[Serine biosynthesis, glycerate-3P => serine (module M00020, partly present)]
1) 3-Phospho-D-glycerate <=> 3-Phosphonooxypyruvate. 3-Phospho-D-glycerate + NAD+ <=> 3-Phosphonooxypyruvate + NADH + H+ (R01513, EC 1.1.1.95). Catalysed by D-3-phosphoglycerate dehydrogenase / 2-oxoglutarate reductase: J169_00131, J169_01997.
2) 3-Phosphonooxypyruvate <=> O-Phospho-L-serine. O-Phospho-L-serine + 2-Oxoglutarate <=> 3-Phosphonooxypyruvate + L-Glutamate (R04173, EC 2.6.1.52). Catalysed by phosphoserine aminotransferase: J169_01798.
3) O-Phospho-L-serine <=> L-Serine. Reaction R00582. No gene is listed for this step.

[C10-C20 isoprenoid biosynthesis, bacteria (module M00364, partly present)]
1) Dimethylallyl diphosphate + Isopentenyl diphosphate <=> Geranyl diphosphate. Dimethylallyl diphosphate + Isopentenyl diphosphate <=> Diphosphate + Geranyl diphosphate (R01658, EC 2.5.1.1). Catalysed by farnesyl diphosphate synthase: J169_02942.
2) Geranyl diphosphate + Isopentenyl diphosphate <=> trans,trans-Farnesyl diphosphate. Geranyl diphosphate + Isopentenyl diphosphate <=> Diphosphate + trans,trans-Farnesyl diphosphate (R02003, EC 2.5.1.10). Catalysed by farnesyl diphosphate synthase: J169_02942.
3) trans,trans-Farnesyl diphosphate + Isopentenyl diphosphate <=> Geranylgeranyl diphosphate. Reaction R02061. No gene is listed for this step.

[GABA biosynthesis, eukaryotes, putrescine => GABA (module M00135, partly present)]
1) Putrescine <=> N-Acetylputrescine. Reaction R01156. No gene is listed for this step.
2) N-Acetylputrescine <=> N4-Acetylaminobutanal. N-Acetylputrescine + H2O + Oxygen <=> N4-Acetylaminobutanal + Ammonia + Hydrogen peroxide (R04025, EC 1.4.3.4). Catalysed by monoamine oxidase: J169_03608.
3) N4-Acetylaminobutanal <=> 4-Acetamidobutanoate. N4-Acetylaminobutanal + NAD+ + H2O <=> 4-Acetamidobutanoate + NADH + H+ (R05050, EC 1.2.1.3). Catalysed by aldehyde dehydrogenase (NAD+): J169_01005, J169_04417.
4) 4-Acetamidobutanoate <=> 4-Aminobutanoate. Reaction R01987. No gene is listed for this step.

[UDP-GalNAcA biosynthesis, UDP-GlcNAc => UDP-GalNAcA (module M01036, partly present)]
1) UDP-N-acetyl-alpha-D-glucosamine <=> UDP-N-acetyl-2-amino-2-deoxy-D-glucuronate. UDP-N-acetyl-alpha-D-glucosamine + 2 NAD+ + H2O <=> UDP-N-acetyl-2-amino-2-deoxy-D-glucuronate + 2 NADH + 2 H+ (R00421, EC 1.1.1.136). Catalysed by UDP-N-acetyl-D-glucosamine/UDP-N-acetyl-D-galactosamine dehydrogenase: J169_02262.
2) UDP-N-acetyl-2-amino-2-deoxy-D-glucuronate <=> UDP-N-acetyl-D-galactosaminuronic acid. Reaction R08706. No gene is listed for this step.
3) From the substrate of step 1: UDP-N-acetyl-alpha-D-glucosamine <=> UDP-N-acetyl-D-galactosamine. Reaction R00418. No gene is listed for this step.
4) UDP-N-acetyl-D-galactosamine <=> UDP-N-acetyl-D-galactosaminuronic acid. UDP-N-acetyl-D-galactosamine + 2 NAD+ + H2O <=> UDP-N-acetyl-D-galactosaminuronic acid + 2 NADH + 2 H+ (R06894, EC 1.1.1.-). Catalysed by UDP-N-acetyl-D-glucosamine/UDP-N-acetyl-D-galactosamine dehydrogenase: J169_02262.

[Further reactions]
* 3-Oxopropanoate <=> 3-Hydroxypropanoate. 3-Hydroxypropanoate + NADP+ <=> 3-Oxopropanoate + NADPH + H+ (R09289, EC 1.1.1.-). Catalysed by 3-hydroxypropanoate dehydrogenase: J169_00672.
* 3-Hydroxypropionyl-CoA <=> Propenoyl-CoA. 3-Hydroxypropionyl-CoA <=> Propenoyl-CoA + H2O (R03045, EC 4.2.1.17). Catalysed by 3-hydroxyacyl-CoA dehydrogenase / enoyl-CoA hydratase / 3-hydroxybutyryl-CoA epimerase: J169_01458.
* 2-Hydroxy-2,4-pentadienoate <=> 4-Hydroxy-2-oxopentanoate. 2-Hydroxy-2,4-pentadienoate + H2O <=> 4-Hydroxy-2-oxopentanoate (R02601, EC 4.2.1.80). Catalysed by 2-keto-4-pentenoate hydratase: J169_00274.
* 3-Oxo-OPC8-CoA <=> OPC6-CoA. OPC6-CoA + Acetyl-CoA <=> CoA + 3-Oxo-OPC8-CoA (R07891, EC 2.3.1.16). Catalysed by acetyl-CoA acyltransferase: J169_02168.
* 3-Oxo-OPC6-CoA <=> OPC4-CoA. OPC4-CoA + Acetyl-CoA <=> CoA + 3-Oxo-OPC6-CoA (R07895, EC 2.3.1.16). Catalysed by acetyl-CoA acyltransferase: J169_02168.
* 3-Oxo-OPC4-CoA <=> (+)-7-Isojasmonic acid CoA. (+)-7-Isojasmonic acid CoA + Acetyl-CoA <=> CoA + 3-Oxo-OPC4-CoA (R07899, EC 2.3.1.16). Catalysed by acetyl-CoA acyltransferase: J169_02168.
* Acetoacetyl-CoA <=> (R)-3-Hydroxybutanoyl-CoA. (R)-3-Hydroxybutanoyl-CoA + NADP+ <=> Acetoacetyl-CoA + NADPH + H+ (R01977, EC 1.1.1.36). Catalysed by acetoacetyl-CoA reductase: J169_02570, J169_03671.
* 2-Oxoglutarate <=> L-Glutamate. L-Glutamate + NADP+ + H2O <=> 2-Oxoglutarate + Ammonia + NADPH + H+ (R00248, EC 1.4.1.13). Catalysed by glutamate synthase (NADPH) large chain: J169_00142; glutamate synthase (NADPH) small chain: J169_00141.
* 5-Oxopentanoate <=> Glutarate. 5-Oxopentanoate + NAD+ + H2O <=> Glutarate + NADH + H+ (R02401, EC 1.2.1.20). Catalysed by succinate-semialdehyde dehydrogenase / glutarate-semialdehyde dehydrogenase: J169_02642.
* Glutaryl-CoA <=> Crotonoyl-CoA. Glutaryl-CoA + Electron-transferring flavoprotein <=> Crotonoyl-CoA + Reduced electron-transferring flavoprotein + CO2 (R02488, EC 1.3.8.6). Catalysed by glutaryl-CoA dehydrogenase: J169_01615.
* 1,4-Dihydroxy-2-naphthoyl-CoA <=> 1,4-Dihydroxy-2-naphthoate. 1,4-Dihydroxy-2-naphthoyl-CoA + H2O <=> 1,4-Dihydroxy-2-naphthoate + CoA (R07262, EC 3.1.2.28). Catalysed by 1,4-dihydroxy-2-naphthoyl-CoA hydrolase: J169_00308.
* L-Lysine <=> D-Lysine (R00460, EC 5.1.1.10). Catalysed by amino-acid racemase: J169_01955.
* L-2-Aminoadipate 6-semialdehyde <=> L-2-Aminoadipate (R13037). Catalysed by L-aminoadipate-semialdehyde dehydrogenase: J169_01961.
* L-2-Aminoadipate <=> 2-Oxoadipate. L-2-Aminoadipate + 2-Oxoglutarate <=> 2-Oxoadipate + L-Glutamate (R01939, EC 2.6.1.39). Catalysed by 2-aminoadipate transaminase: J169_02011.
* 2-Oxoadipate <=> (R)-2-Hydroxyglutarate. 2-Oxoadipate + Oxygen <=> (R)-2-Hydroxyglutarate + CO2 (R13011, EC 1.13.11.93). Catalysed by 2-oxoadipate dioxygenase/decarboxylase: J169_04027.
* Hydroxypyruvate <=> D-Glycerate. D-Glycerate + NAD+ <=> Hydroxypyruvate + NADH + H+ (R01388, EC 1.1.1.81). Catalysed by glyoxylate/hydroxypyruvate/2-ketogluconate reductase: J169_02904.
* D-Glycerate <=> 2-Phospho-D-glycerate. D-Glycerate + ATP <=> 2-Phospho-D-glycerate + ADP (R08572, EC 2.7.1.165). Catalysed by glycerate 2-kinase: J169_04541.
* 2-Phosphoglycolate <=> Glycolate. 2-Phosphoglycolate + H2O <=> Glycolate + Orthophosphate (R01334, EC 3.1.3.18). Catalysed by phosphoglycolate phosphatase: J169_00687, J169_03528, J169_03804.
* Glyoxylate + L-Glutamate <=> 2-Oxoglutarate + Glycine. Glycine + 2-Oxoglutarate <=> Glyoxylate + L-Glutamate (R00372, EC 2.6.1.-). Catalysed by 2-aminoadipate transaminase: J169_02011.
* Glyoxylate <=> Glycine. L-Alanine + Glyoxylate <=> Pyruvate + Glycine (R00369, EC 2.6.1.-). Catalysed by 2-aminoadipate transaminase: J169_02011.
* Hydroxypyruvate <=> D-Glycerate. D-Glycerate + NADP+ <=> Hydroxypyruvate + NADPH + H+ (R01392, EC 1.1.1.79, 1.1.1.81). Catalysed by glyoxylate/hydroxypyruvate/2-ketogluconate reductase: J169_02904.
* D-Ribulose 1-phosphate <=> Glycerone phosphate. D-Ribulose 1-phosphate <=> Glycerone phosphate + Glycolaldehyde (R12696, EC 4.1.2.17). Catalysed by L-fuculose-phosphate aldolase: J169_04422.
* Demethylmenaquinol <=> Menaquinol. Demethylmenaquinol + S-Adenosyl-L-methionine <=> Menaquinol + S-Adenosyl-L-homocysteine (R09736, EC 2.1.1.163). Catalysed by demethylmenaquinone methyltransferase / 2-methoxy-6-polyprenyl-1,4-benzoquinol methylase: J169_00760.
* D-Xylulose <=> D-Xylulose 5-phosphate. ATP + D-Xylulose <=> ADP + D-Xylulose 5-phosphate (R01639, EC 2.7.1.17). Catalysed by xylulokinase: J169_01927, J169_04423.
* trans-Cinnamate <=> cis-3-(3-Carboxyethenyl)-3,5-cyclohexadiene-1,2-diol. trans-Cinnamate + Oxygen + NADH + H+ <=> cis-3-(3-Carboxyethenyl)-3,5-cyclohexadiene-1,2-diol + NAD+ (R06783, EC 1.14.12.19). Catalysed by 3-phenylpropionate/trans-cinnamate dioxygenase ferredoxin component: J169_03123.
* p-Tolualdehyde <=> Toluate. p-Tolualdehyde + NADP+ + H2O <=> Toluate + NADPH + H+ (R05289, EC 1.2.1.28). Catalysed by benzaldehyde dehydrogenase (NAD): J169_00471.
* 2-Methylbenzaldehyde <=> o-Toluate. 2-Methylbenzaldehyde + NADP+ + H2O <=> o-Toluate + NADPH + H+ (R05663, EC 1.2.1.28). Catalysed by benzaldehyde dehydrogenase (NAD): J169_00471.
* 3-Methylbenzaldehyde <=> m-Methylbenzoate. 3-Methylbenzaldehyde + NADP+ + H2O <=> m-Methylbenzoate + NADPH + H+ (R05664, EC 1.2.1.28). Catalysed by benzaldehyde dehydrogenase (NAD): J169_00471.
* 5-Carboxy-2-pentenoyl-CoA <=> (3S)-3-Hydroxyadipyl-CoA. 5-Carboxy-2-pentenoyl-CoA + H2O <=> (3S)-3-Hydroxyadipyl-CoA (R06942, EC 4.2.1.17). Catalysed by 3-hydroxyacyl-CoA dehydrogenase / enoyl-CoA hydratase / 3-hydroxybutyryl-CoA epimerase: J169_01458.
* (3S)-3-Hydroxyadipyl-CoA <=> 3-Oxoadipyl-CoA. (3S)-3-Hydroxyadipyl-CoA + NAD+ <=> 3-Oxoadipyl-CoA + NADH + H+ (R06941, EC 1.1.1.35). Catalysed by 3-hydroxyacyl-CoA dehydrogenase / enoyl-CoA hydratase / 3-hydroxybutyryl-CoA epimerase: J169_01458.
* 3-Oxoadipyl-CoA <=> Succinyl-CoA. Succinyl-CoA + Acetyl-CoA <=> CoA + 3-Oxoadipyl-CoA (R00829, EC 2.3.1.16). Catalysed by acetyl-CoA acyltransferase: J169_02168.
* Coproporphyrin III <=> Fe-coproporphyrin III. Fe-coproporphyrin III + 2 H+ <=> Coproporphyrin III + Fe2+ (R11329, EC 4.99.1.9). Catalysed by protoporphyrin/coproporphyrin ferrochelatase: J169_04400.
* L-Galactose <=> L-Galactono-1,4-lactone. L-Galactose + NAD+ <=> L-Galactono-1,4-lactone + NADH + H+ (R07675, EC 1.1.1.122). Catalysed by D-threo-aldose 1-dehydrogenase: J169_00271, J169_04363.
* Pyruvate <=> L-Alanine. L-Alanine + 2-Oxoglutarate <=> Pyruvate + L-Glutamate (R00258, EC 2.6.1.2). Catalysed by alanine-synthesizing transaminase: J169_03679.
* Anthraniloyl-CoA <=> 2-Methylquinolin-4-ol. Anthraniloyl-CoA + 2 Malonyl-CoA <=> 2-Methylquinolin-4-ol + 3 CO2 + 3 CoA (R12049, EC 2.3.1.-). Catalysed by acyl carrier protein: J169_01258, J169_04277.
* Indoleglycerol phosphate <=> Indole. Indoleglycerol phosphate <=> Indole + D-Glyceraldehyde 3-phosphate (R02340, EC 4.2.1.20). Catalysed by tryptophan synthase alpha chain: J169_02894; tryptophan synthase beta chain: J169_02896.
* Acetate <=> Acetyl-CoA. ATP + Acetate + CoA <=> AMP + Diphosphate + Acetyl-CoA (R00235, EC 6.2.1.1). Catalysed by acetyl-CoA synthetase: J169_04356.
* L-Gulonate <=> L-Gulono-1,4-lactone. L-Gulono-1,4-lactone + H2O <=> L-Gulonate (R02933, EC 3.1.1.17). Catalysed by gluconolactonase: J169_00666, J169_04426.
* 5,10-Methylenetetrahydrofolate <=> 5-Methyltetrahydrofolate. 5-Methyltetrahydrofolate + NAD+ <=> 5,10-Methylenetetrahydrofolate + NADH + H+ (R07168, EC 1.5.1.54). Catalysed by methylenetetrahydrofolate reductase (NADH): J169_00446, J169_00912.
* Thiamin monophosphate <=> Thiamine. Thiamin monophosphate + H2O <=> Thiamine + Orthophosphate (R02135, EC 3.1.3.1, 3.1.3.100). Catalysed by alkaline phosphatase: J169_02939; ribosome biogenesis GTPase / thiamine phosphate phosphatase: J169_03678.
* 2-trans,6-trans-Farnesal <=> Farnesoic acid. 2-trans,6-trans-Farnesal + NAD+ + H2O <=> Farnesoic acid + NADH + H+ (R08146, EC 1.2.1.3). Catalysed by aldehyde dehydrogenase (NAD+): J169_01005, J169_04417.
* L-Threonine <=> 2-Oxobutanoate. L-Threonine <=> 2-Oxobutanoate + Ammonia (R00996, EC 4.3.1.19). Catalysed by threonine dehydratase: J169_00497, J169_03637.
* (Gal)1 (GlcNAc)2 (S)1 <=> (Gal)1 (GlcNAc)1 (S)1. G13074 + H2O <=> G01391 + N-Acetyl-D-glucosamine (R07809, EC 3.2.1.52). Catalysed by hexosaminidase: J169_03258.
* (Gal)1 (GlcNAc)2 (S)2 <=> (Gal)1 (GlcNAc)1 (S)1. G13073 + H2O <=> G01391 + N-Acetyl-D-glucosamine 6-sulfate (R07810, EC 3.2.1.52). Catalysed by hexosaminidase: J169_03258.
* L-Cystathionine <=> L-Cysteine. L-Cystathionine + H2O <=> L-Cysteine + Ammonia + 2-Oxobutanoate (R01001, EC 4.4.1.1). Catalysed by cystathionine gamma-lyase: J169_03785.
* L-Tryptophan <=> 7-Chloro-L-tryptophan. L-Tryptophan + FADH2 + Cl- + Oxygen + H+ <=> 7-Chloro-L-tryptophan + FAD + 2 H2O (R09570, EC 1.14.19.9). Catalysed by tryptophan 7-halogenase: J169_03178, J169_04224, J169_04452.
* 7,8-Dihydroneopterin 3'-triphosphate <=> 6-Pyruvoyltetrahydropterin. 7,8-Dihydroneopterin 3'-triphosphate <=> 6-Pyruvoyltetrahydropterin + Triphosphate (R04286, EC 4.2.3.12). Catalysed by 6-pyruvoyltetrahydropterin/6-carboxytetrahydropterin synthase: J169_03797.
* Ammonia <=> L-Glutamine. ATP + L-Glutamate + Ammonia <=> ADP + Orthophosphate + L-Glutamine (R00253, EC 6.3.1.2). Catalysed by glutamine synthetase: J169_00317, J169_02651, J169_02653.
* (2R)-3-Sulfolactate <=> 3-Sulfopyruvate. (2R)-3-Sulfolactate + NAD+ <=> 3-Sulfopyruvate + NADH + H+ (R07136, EC 1.1.1.37). Catalysed by malate dehydrogenase: J169_01129.
* N-Acetylornithine <=> L-Ornithine. N-Acetylornithine + H2O <=> Acetate + L-Ornithine (R00669, EC 3.5.1.16). Catalysed by acetylornithine deacetylase: J169_02519.
* L-Arginine <=> L-Ornithine + Urea. L-Arginine + H2O <=> L-Ornithine + Urea (R00551, EC 3.5.3.1). Catalysed by arginase: J169_04185.
* 3-Oxopropanoate <=> Acetyl-CoA. 3-Oxopropanoate + CoA + NAD+ <=> Acetyl-CoA + CO2 + NADH + H+ (R00705, EC 1.2.1.18, 1.2.1.27). Catalysed by malonate-semialdehyde dehydrogenase (acetylating) / methylmalonate-semialdehyde dehydrogenase: J169_01452.
* 3-Oxopropanoate <=> Acetyl-CoA. 3-Oxopropanoate + CoA + NADP+ <=> Acetyl-CoA + CO2 + NADPH + H+ (R00706, EC 1.2.1.18). Catalysed by malonate-semialdehyde dehydrogenase (acetylating) / methylmalonate-semialdehyde dehydrogenase: J169_01452.
* (GalNAc)2 (GlcA)1 (S)1 <=> DWA-2. G13043 + H2O <=> DWA-2 + N-Acetylgalactosamine (R07824, EC 3.2.1.35). Catalysed by hyaluronoglucosaminidase: J169_04104.
* D-Galacturonate <=> D-Tagaturonate (R01983, EC 5.3.1.12). Catalysed by glucuronate isomerase: J169_04429.
* Acetoacetate <=> (R)-3-Hydroxybutanoate. (R)-3-Hydroxybutanoate + NAD+ <=> Acetoacetate + NADH + H+ (R01361, EC 1.1.1.30). Catalysed by 3-hydroxybutyrate dehydrogenase: J169_02201.
* 1-Dephospho-KDO2-lipid A <=> 1-PEtN-KDO2-lipid A. Phosphatidylethanolamine + 1-Dephospho-KDO2-lipid A <=> Diacylglycerol + 1-PEtN-KDO2-lipid A (R12202, EC 2.7.8.43). Catalysed by lipid A ethanolaminephosphotransferase: J169_01355.
* 4'-Dephosphorylated 1-PEtN-KDO-lipid A <=> H. pylori KDO-lipid A. 4'-Dephosphorylated 1-PEtN-KDO-lipid A + H2O <=> H. pylori KDO-lipid A + (R)-3-(Tetradecanoyloxy)hexadecanoic acid (R12204, EC 3.1.1.-). Catalysed by lipid A 3-O-deacylase: J169_00782.
* L-Serine <=> Pyruvate. L-Serine <=> Pyruvate + Ammonia (R00220, EC 4.3.1.17, 4.3.1.19). Catalysed by L-serine dehydratase: J169_03220; threonine dehydratase: J169_00497, J169_03637.
* 3-Aminopropanal <=> beta-Alanine. 3-Aminopropanal + NAD+ + H2O <=> beta-Alanine + NADH + H+ (R00904, EC 1.2.1.3). Catalysed by aldehyde dehydrogenase (NAD+): J169_01005, J169_04417.
* 8-Amino-7-(carboxyamino)nonanoate <=> Dethiobiotin. 8-Amino-7-(carboxyamino)nonanoate + ATP <=> Dethiobiotin + ADP + Orthophosphate (R12934, EC 6.3.3.3). Catalysed by dethiobiotin synthetase: J169_03799.
* L-Histidine <=> Hercynine. L-Histidine + 3 S-Adenosyl-L-methionine + H+ <=> Hercynine + 3 S-Adenosyl-L-homocysteine (R01169, EC 2.1.1.44). Catalysed by L-histidine Nalpha-methyltransferase: J169_00298.
* 1D-myo-Inositol 3-phosphate <=> myo-Inositol. 1D-myo-Inositol 3-phosphate + H2O <=> myo-Inositol + Orthophosphate (R01187, EC 3.1.3.25). Catalysed by myo-inositol-1(or 4)-monophosphatase: J169_02554.
* L-Arginine <=> Agmatine. L-Arginine <=> Agmatine + CO2 (R00566, EC 4.1.1.19). Catalysed by arginine decarboxylase: J169_04099.
* gamma-L-Glutamylputrescine <=> gamma-Glutamyl-gamma-aminobutyraldehyde. gamma-L-Glutamylputrescine + H2O + Oxygen <=> gamma-Glutamyl-gamma-aminobutyraldehyde + Ammonia + Hydrogen peroxide (R07415, EC 1.4.3.-). Catalysed by gamma-glutamylputrescine oxidase: J169_02654.
* 6-Phospho-D-gluconate <=> 2-Dehydro-3-deoxy-6-phospho-D-gluconate. 6-Phospho-D-gluconate <=> 2-Dehydro-3-deoxy-6-phospho-D-gluconate + H2O (R02036, EC 4.2.1.12). Catalysed by phosphogluconate dehydratase: J169_02224.
* (S)-Malate <=> Pyruvate + CO2. (S)-Malate + NADP+ <=> Pyruvate + CO2 + NADPH + H+ (R00216, EC 1.1.1.40). Catalysed by malate dehydrogenase (oxaloacetate-decarboxylating)(NADP+): J169_03653.
* D-Galactose <=> alpha-D-Galactose (R10619, EC 5.1.3.3). Catalysed by aldose 1-epimerase: J169_01425.
* 2-Oxo-2,3-dihydrofuran-5-acetate <=> 3-Oxoadipate. 2-Oxo-2,3-dihydrofuran-5-acetate + H2O <=> 3-Oxoadipate (R02991, EC 3.1.1.24). Catalysed by 3-oxoadipate enol-lactonase: J169_00488.
* sn-Glycerol 3-phosphate <=> 1-Acyl-sn-glycerol 3-phosphate. sn-Glycerol 3-phosphate + Acyl-CoA <=> 1-Acyl-sn-glycerol 3-phosphate + CoA (R00851, EC 2.3.1.15). Catalysed by glycerol-3-phosphate O-acyltransferase: J169_04447.
* 1-Acyl-sn-glycerol 3-phosphate <=> Phosphatidate. Phosphatidate + CoA <=> 1-Acyl-sn-glycerol 3-phosphate + Acyl-CoA (R02241, EC 2.3.1.51). Catalysed by 1-acyl-sn-glycerol-3-phosphate acyltransferase: J169_04275.
* (S)-1-Pyrroline-5-carboxylate <=> L-Proline. L-Proline + NAD+ <=> (S)-1-Pyrroline-5-carboxylate + NADH + H+ (R01248, EC 1.5.1.2). Catalysed by pyrroline-5-carboxylate reductase: J169_03109.
* 3-(Methylthio)propanoyl-CoA <=> 3-(Methylthio)acryloyl-CoA. 3-(Methylthio)propanoyl-CoA + Acceptor <=> 3-(Methylthio)acryloyl-CoA + Reduced acceptor (R11130, EC 1.3.99.41). Catalysed by 3-(methylsulfanyl)propanoyl-CoA dehydrogenase: J169_02741.
* Prephenate <=> 3-(4-Hydroxyphenyl)pyruvate. Prephenate + NAD+ <=> 3-(4-Hydroxyphenyl)pyruvate + CO2 + NADH + H+ (R01728, EC 1.3.1.12). Catalysed by prephenate dehydrogenase: J169_01672.
* Succinate semialdehyde <=> Succinate. Succinate semialdehyde + NAD+ + H2O <=> Succinate + NADH + H+ (R00713, EC 1.2.1.16). Catalysed by succinate-semialdehyde dehydrogenase / glutarate-semialdehyde dehydrogenase: J169_02642.
* Succinate semialdehyde <=> Succinate. Succinate semialdehyde + NADP+ + H2O <=> Succinate + NADPH + H+ (R00714, EC 1.2.1.16, 1.2.1.79). Catalysed by succinate-semialdehyde dehydrogenase / glutarate-semialdehyde dehydrogenase: J169_02642.
* Prephenate <=> L-Arogenate. Oxaloacetate + L-Arogenate <=> L-Aspartate + Prephenate (R01731, EC 2.6.1.57). Catalysed by aromatic-amino-acid transaminase: J169_00235.
* Benzaldehyde <=> Benzoate. Benzaldehyde + NAD+ + H2O <=> Benzoate + NADH + H+ (R01419, EC 1.2.1.28). Catalysed by benzaldehyde dehydrogenase (NAD): J169_00471.
* Pectate <=> Digalacturonate. Pectate + H2O <=> Digalacturonate + Pectate (R02360, EC 3.2.1.15). Catalysed by polygalacturonase: J169_00778, J169_02543.
* L-Ornithine <=> D-Ornithine (R00672, EC 5.1.1.10). Catalysed by amino-acid racemase: J169_01955.
* L-Arogenate <=> L-Phenylalanine. L-Arogenate <=> L-Phenylalanine + H2O + CO2 (R00691, EC 4.2.1.51, 4.2.1.91). Catalysed by cyclohexadienyl dehydratase: J169_00715; chorismate mutase / prephenate dehydratase: J169_01799.
* O-Acetyl-L-serine + Hydrogen sulfide <=> L-Cysteine. O-Acetyl-L-serine + Hydrogen sulfide <=> L-Cysteine + Acetate (R00897, EC 2.5.1.47). Catalysed by cysteine synthase: J169_03523, J169_03810.
* N-Acylsphingosine <=> Glucosylceramide. UDP-glucose + N-Acylsphingosine <=> UDP + Glucosylceramide (R01497, EC 2.4.1.80). Catalysed by ceramide glucosyltransferase: J169_02746.
* Methanol <=> Formaldehyde. Methanol + 2 Ferricytochrome cL <=> Formaldehyde + 2 Ferrocytochrome cL + 2 H+ (R01146, EC 1.1.2.10). Catalysed by lanthanide-dependent methanol dehydrogenase: J169_00765.
* Starch <=> D-Glucose 1-phosphate. Starch + Orthophosphate <=> Amylose + D-Glucose 1-phosphate (R02111, EC 2.4.1.1). Catalysed by 4-alpha-glucanotransferase: J169_00547.
* D-Glucose 1-phosphate <=> D-Glucose 6-phosphate (R08639, EC 5.4.2.2). Catalysed by phosphomannomutase / phosphoglucomutase: J169_03761, J169_04088.
* UDP-N-acetyl-alpha-D-glucosamine <=> UDP-N-acetyl-D-mannosamine (R00420, EC 5.1.3.14). Catalysed by UDP-N-acetylglucosamine 2-epimerase (non-hydrolysing): J169_00152.
* Hexadecanoic acid <=> Palmitoyl-CoA. ATP + Hexadecanoic acid + CoA <=> AMP + Palmitoyl-CoA + Diphosphate (R01280, EC 6.2.1.3). Catalysed by long-chain-fatty-acid---CoA ligase: J169_02033.
* Ubiquinone + NADH + H+ => Ubiquinol + NAD+. Ubiquinone + NADH + H+ + 4 H+ <=> Ubiquinol + NAD+ + 4 H+ (R11945, EC 7.1.1.2). Catalysed by NADH-quinone oxidoreductase subunit A: J169_02882; NADH-quinone oxidoreductase subunit B: J169_02881; NADH-quinone oxidoreductase subunit C: J169_02880; NADH-quinone oxidoreductase subunit D: J169_02879; NADH-quinone oxidoreductase subunit E: J169_02878; NADH-quinone oxidoreductase subunit F: J169_02877; NADH-quinone oxidoreductase subunit G: J169_02876; NADH-quinone oxidoreductase subunit H: J169_02875; NADH-quinone oxidoreductase subunit I: J169_02874; NADH-quinone oxidoreductase subunit J: J169_02873; NADH-quinone oxidoreductase subunit K: J169_02872; NADH-quinone oxidoreductase subunit L: J169_02871; NADH-quinone oxidoreductase subunit M: J169_02870; NADH-quinone oxidoreductase subunit N: J169_02869.
* D-Ribose 5-phosphate <=> 5-Phospho-alpha-D-ribose 1-diphosphate. ATP + D-Ribose 5-phosphate <=> AMP + 5-Phospho-alpha-D-ribose 1-diphosphate (R01049, EC 2.7.6.1). Catalysed by ribose-phosphate pyrophosphokinase: J169_01072.
* 2-Oxoadipate <=> Glutaryl-CoA. 2-Oxoadipate + CoA + NAD+ <=> Glutaryl-CoA + CO2 + NADH + H+ (R01933, EC 1.2.1.-). Catalysed by dihydrolipoyl dehydrogenase: J169_01682, J169_03841; 2-oxoglutarate dehydrogenase E2 component (dihydrolipoamide succinyltransferase): J169_01683.
* Malonyl-[acyl-carrier protein] + Hexadecanoyl-[acp] <=> 3-Oxostearoyl-[acp]. Hexadecanoyl-[acp] + Malonyl-[acyl-carrier protein] <=> 3-Oxostearoyl-[acp] + Acyl-carrier protein + CO2 (R07762, EC 2.3.1.179, 2.3.1.41). Catalysed by 3-oxoacyl-[acyl-carrier-protein] synthase I: J169_03807, J169_04261; 3-oxoacyl-[acyl-carrier-protein] synthase II: J169_01259.
* 3-Oxostearoyl-[acp] <=> (3R)-3-Hydroxyoctadecanoyl-[acyl-carrier protein]. 3-Oxostearoyl-[acp] + NADPH + H+ <=> (3R)-3-Hydroxyoctadecanoyl-[acyl-carrier protein] + NADP+ (R07763, EC 1.1.1.100). Catalysed by 3-oxoacyl-[acyl-carrier protein] reductase: J169_00194, J169_00502, J169_01257, J169_02285, J169_04266.
* (3R)-3-Hydroxyoctadecanoyl-[acyl-carrier protein] <=> (2E)-Octadecenoyl-[acp]. (3R)-3-Hydroxyoctadecanoyl-[acyl-carrier protein] <=> (2E)-Octadecenoyl-[acp] + H2O (R07764, EC 2.3.1.-, 4.2.1.-). Catalysed by 3-hydroxyacyl-[acyl-carrier-protein] dehydratase: J169_01552.
* Retinol <=> Retinal. Retinol + NAD+ <=> Retinal + NADH + H+ (R02124, EC 1.1.1.1). Catalysed by alcohol dehydrogenase: J169_03006; S-(hydroxymethyl)glutathione dehydrogenase / alcohol dehydrogenase: J169_00769, J169_00853.
* CoA <=> Acyl-carrier protein. CoA + Apo-[acyl-carrier protein] <=> Adenosine 3',5'-bisphosphate + Acyl-carrier protein (R01625, EC 2.7.8.-). Catalysed by 4'-phosphopantetheinyl transferase: J169_04344.
* Pantetheine 4'-phosphate <=> Dephospho-CoA. Dephospho-CoA + H2O <=> Pantetheine 4'-phosphate + AMP (R03036, EC 3.6.1.9). Catalysed by nucleoside triphosphate diphosphatase: J169_03249.
* Acetoacetyl-CoA <=> Acetoacetate. Succinyl-CoA + Acetoacetate <=> Succinate + Acetoacetyl-CoA (R00410, EC 2.8.3.5). Catalysed by 3-oxoacid CoA-transferase subunit A: J169_03760; 3-oxoacid CoA-transferase subunit B: J169_03759.
* (S)-3-Hydroxybutanoyl-CoA <=> (R)-3-Hydroxybutanoyl-CoA (R03276, EC 5.1.2.3). Catalysed by 3-hydroxyacyl-CoA dehydrogenase / enoyl-CoA hydratase / 3-hydroxybutyryl-CoA epimerase: J169_01458.
* (R)-3-Hydroxybutanoyl-CoA <=> Poly-beta-hydroxybutyrate. n (R)-3-Hydroxybutanoyl-CoA <=> Poly-beta-hydroxybutyrate + n CoA (R04254, EC 2.3.1.304). Catalysed by poly[(R)-3-hydroxyalkanoate] polymerase subunit PhaC: J169_02204; poly[(R)-3-hydroxyalkanoate] polymerase subunit PhaE: J169_02203.
* Poly-beta-hydroxybutyrate <=> (R)-3-((R)-3-Hydroxybutanoyloxy)butanoate. Poly-beta-hydroxybutyrate + H2O <=> Poly[(R)-3-hydroxybutanoate]x + (R)-3-((R)-3-Hydroxybutanoyloxy)butanoate (R05118, EC 3.1.1.75). Catalysed by poly(3-hydroxybutyrate) depolymerase: J169_01542.
* Crotonoyl-CoA <=> Butanoyl-CoA. Butanoyl-CoA + NAD+ <=> Crotonoyl-CoA + NADH + H+ (R01171, EC 1.3.1.44). Catalysed by enoyl-[acyl-carrier protein] reductase / trans-2-enoyl-CoA reductase (NAD+): J169_00252.
* 3-Oxopropanoate <=> beta-Alanine. L-Alanine + 3-Oxopropanoate <=> Pyruvate + beta-Alanine (R00907, EC 2.6.1.18). Catalysed by beta-alanine--pyruvate transaminase: J169_02662.
* Propanoyl-CoA <=> 2-Methylacetoacetyl-CoA. Propanoyl-CoA + Acetyl-CoA <=> CoA + 2-Methylacetoacetyl-CoA (R00927, EC 2.3.1.16). Catalysed by acetyl-CoA acyltransferase: J169_02168.
* Propanoyl-CoA <=> Enzyme N6-(S-propyldihydrolipoyl)lysine. Propanoyl-CoA + Enzyme N6-(dihydrolipoyl)lysine <=> CoA + Enzyme N6-(S-propyldihydrolipoyl)lysine (R10998, EC 2.3.1.168). Catalysed by 2-oxoisovalerate dehydrogenase E2 component (dihydrolipoyl transacylase): J169_00563.
* 2,5-Dichloro-4-oxohex-2-enedioate <=> 2,5-Dichloro-carboxymethylenebut-2-en-4-olide. 2,5-Dichloro-carboxymethylenebut-2-en-4-olide + H2O <=> 2,5-Dichloro-4-oxohex-2-enedioate (R06835, EC 3.1.1.45). Catalysed by carboxymethylenebutenolidase: J169_02916.
* L-Glutamate <=> L-Glutamine. L-Glutamine + H2O <=> L-Glutamate + Ammonia (R00256, EC 6.3.5.5). Catalysed by carbamoyl-phosphate synthase large subunit: J169_02016; carbamoyl-phosphate synthase small subunit: J169_02014.
* 2-Oxoglutaramate <=> 2-Oxoglutarate. 2-Oxoglutaramate + H2O <=> 2-Oxoglutarate + Ammonia (R00269, EC 3.5.1.3). Catalysed by omega-amidase: J169_02491.
